KBase model GCF_000006925.2: Valine, leucine and isoleucine degradation
Organism: Shigella flexneri 2a str. 301
8 reactions and 6 genes.
The model file names no subsystems; reactions are grouped by the subsystem or pathway that their identifiers have in BiGG, VMH, KEGG or MetaCyc, so a group may be only a fragment of its pathway.

1. (2S,3S)-3-hydroxy-2-methylbutanoyl-CoA:NAD+ oxidoreductase (rxn02933_c0), EC 1.1.1.178, 1.1.1.35
   NAD + 2-methyl-3-hydroxy-butyryl-CoA ⇌ NADH + H+ + 2-Methylacetoacetyl-CoA  (cytosol)
   Genes: fadJ [SF2419] and fadB [SF3922]

2. acetyl-CoA:propanoyl-CoA 2-C-acetyltransferase (rxn00676_c0), EC 2.3.1.16, 2.3.1.9
   Acetyl-CoA + Propionyl-CoA ⇌ CoA + 2-Methylacetoacetyl-CoA  (cytosol)
   Genes: fadI [SF2420] and fadA [SF3921]

3. L-Isoleucine:2-oxoglutarate aminotransferase (rxn01575_c0), EC 2.6.1.42
   2-Oxoglutarate + L-Isoleucine ⇌ L-Glutamate + 3MOP  (cytosol)
   Genes: ilvE [SF3845]

4. L-Valine:2-oxoglutarate aminotransferase (rxn00903_c0), EC 2.6.1.42, 2.6.1.6
   2-Oxoglutarate + L-Valine ⇌ L-Glutamate + 3-Methyl-2-oxobutanoate  (cytosol)
   Genes: ilvE [SF3845]

5. L-Leucine:2-oxoglutarate aminotransferase (rxn00806_c0), EC 2.6.1.42, 2.6.1.6, 2.6.1.67
   2-Oxoglutarate + L-Leucine ⇌ L-Glutamate + 4MOP  (cytosol)
   Genes: ilvE [SF3845]

6. (S)-3-Hydroxyisobutyryl-CoA hydro-lyase (rxn02949_c0), EC 4.2.1.17
   H2O + Methacrylyl-CoA ⇌ (S)-3-Hydroxyisobutyryl-CoA  (cytosol)
   Genes: fadJ [SF2419] and fadB [SF3922]

7. (2S,3S)-3-Hydroxy-2-methylbutanoyl-CoA hydro-liase (rxn02934_c0), EC 4.2.1.17
   2-methyl-3-hydroxy-butyryl-CoA ⇌ H2O + Tiglyl-CoA  (cytosol)
   Genes: fadJ [SF2419] and fadB [SF3922]

8. (R)-Methylmalonyl-CoA CoA-carbonylmutase (rxn00602_c0), EC 5.4.99.2
   L-methylmalonyl-CoA ⇌ Succinyl-CoA  (cytosol)
   Genes: sbm [SF2902]